One subsystem of BiGGr 562_22351, a genome-scale metabolic model of Escherichia coli (genome 562.22351): 49 reactions and 94 genes.
The model file names no subsystems; reactions are grouped by the subsystem or pathway that their identifiers have in BiGG, VMH, KEGG or MetaCyc, so a group may be only a fragment of its pathway.

- sn-glycerol 3-phosphate(2-) + ubiquinone-8 → glycerone phosphate(2-) + ubiquinol-8 in the cytosol. glycerol-3-phosphate dehydrogenase (ubiquinone-8), encoded by (PMKJLEBF_01181 and PMKJLEBF_01182 and PMKJLEBF_01183) or PMKJLEBF_04871.
- gamma-butyrobetainyl-CoA(3-) + (R)-carnitine ⇌ (R)-carnitinyl-CoA(3-) + 4-(trimethylammonio)butanoate in the cytosol. gamma-butyrobetainyl-CoA: carnitine CoA transferase (EC 2.8.3.21), encoded by PMKJLEBF_03728.
- (R)-carnitine + (E)-4-(trimethylammonio)but-2-enoyl-CoA(3-) ⇌ (R)-carnitinyl-CoA(3-) + (E)-4-(trimethylammonio)but-2-enoate in the cytosol. crotonobetainyl-CoA: carnitine CoA transferase (EC 2.8.3.21), encoded by PMKJLEBF_03728.
- (R)-carnitinyl-CoA(3-) ⇌ (E)-4-(trimethylammonio)but-2-enoyl-CoA(3-) + H2O in the cytosol. Carnityl-CoA dehydratse (EC 4.2.1.149), encoded by PMKJLEBF_03730.
- (R)-carnitinyl-CoA(3-) ⇌ (S)-carnitinyl-CoA(3-) in the cytosol. carnitine-CoA racemase (EC 5.1.1), encoded by PMKJLEBF_03730.
- ATP(4-) + coenzyme A(4-) + (E)-4-(trimethylammonio)but-2-enoate → ADP(3-) + (E)-4-(trimethylammonio)but-2-enoyl-CoA(3-) + phosphate in the cytosol. Crotonobetaine-CoA Ligase, encoded by PMKJLEBF_03729.
- ADP(3-) [cytosol] + 4 hydron [periplasm] + phosphate [cytosol] ⇌ ATP(4-) [cytosol] + H2O [cytosol] + 3 hydron [cytosol]. ATP synthase (four protons for one ATP) (periplasm) (EC 3.6.3.14), encoded by (PMKJLEBF_04540 and PMKJLEBF_04548 and PMKJLEBF_04546 and PMKJLEBF_04544 and PMKJLEBF_04545 and PMKJLEBF_04547 and PMKJLEBF_04541 and PMKJLEBF_04543 and PMKJLEBF_04542) or (PMKJLEBF_04548 and PMKJLEBF_04546 and PMKJLEBF_04544 and PMKJLEBF_04545 and PMKJLEBF_04547 and PMKJLEBF_04541 and PMKJLEBF_04543 and PMKJLEBF_04542).
- ATP(4-) + diphosphate(3-) → ADP(3-) + triphosphate(4-) in the cytosol. polyphosphate kinase, encoded by PMKJLEBF_00955.
- ATP(4-) + phosphate → ADP(3-) + diphosphate(3-) in the cytosol. polyphosphate kinase, encoded by PMKJLEBF_00955.
- ATP(4-) + coenzyme A(4-) + (S)-carnitine → ADP(3-) + (S)-carnitinyl-CoA(3-) + phosphate in the cytosol. D-Carnitine-CoA Ligase, encoded by PMKJLEBF_03729.
- ATP(4-) + coenzyme A(4-) + (R)-carnitine → ADP(3-) + (R)-carnitinyl-CoA(3-) + phosphate in the cytosol. Carnitine-CoA Ligase, encoded by PMKJLEBF_03727.
- 2-demethylmenaquinone-8 + hydron + NADH(2-) → 2-demethylmenaquinol-8 + NAD(1-) in the cytosol. NADH dehydrogenase (demethylmenaquinone-8 & 0 protons), encoded by PMKJLEBF_02424 or PMKJLEBF_02611 or PMKJLEBF_03720 or PMKJLEBF_04566.
- 2-demethylmenaquinol-8 + hydron + trimethylamine N-oxide → 2-demethylmenaquinone-8 + H2O + trimethylammonium in the cytosol. Trimethylamine N-oxide reductase (demethylmenaquinol 8), encoded by PMKJLEBF_02801 and PMKJLEBF_02800 and PMKJLEBF_02802.
- 2-demethylmenaquinone-8 + sn-glycerol 3-phosphate(2-) → 2-demethylmenaquinol-8 + glycerone phosphate(2-) in the cytosol. glycerol-3-phosphate dehydrogenase (demethylmenaquinone-8) (EC 1.1.99.5), encoded by PMKJLEBF_01181 and PMKJLEBF_01182 and PMKJLEBF_01183.
- 2-demethylmenaquinol-8 + dimethyl sulfoxide → 2-demethylmenaquinone-8 + dimethyl sulfide + H2O in the cytosol. Dimethyl sulfoxide reductase (Demethylmenaquinol 8), encoded by PMKJLEBF_02801 and PMKJLEBF_02800 and PMKJLEBF_02802.
- 2-demethylmenaquinone-8 + hydron + NADPH(4-) → 2-demethylmenaquinol-8 + NADP(3-) in the cytosol. NADPH Quinone Reductase (2-Demethylmenaquinone-8), encoded by PMKJLEBF_00294.
- 2-demethylmenaquinol-8 [cytosol] + hydron [periplasm] + trimethylamine N-oxide [periplasm] → 2-demethylmenaquinone-8 [cytosol] + H2O [periplasm] + trimethylammonium [periplasm]. Trimethylamine N-oxide reductase (demethylmenaquinol 8) (periplasm), encoded by (PMKJLEBF_02617 and PMKJLEBF_02618) or (PMKJLEBF_01643 and PMKJLEBF_01642).
- 2-demethylmenaquinone-8 [cytosol] + dihydrogen [cytosol] + 2 hydron [cytosol] → 2-demethylmenaquinol-8 [cytosol] + 2 hydron [periplasm]. Hydrogenase (Demethylmenaquinone-8: 2 protons) (periplasm) (EC 1.18.99.1), encoded by (PMKJLEBF_02633 and PMKJLEBF_02632 and PMKJLEBF_02634) or (PMKJLEBF_00331 and PMKJLEBF_00328 and PMKJLEBF_00329 and PMKJLEBF_00330).
- 2-demethylmenaquinol-8 [cytosol] + dimethyl sulfoxide [periplasm] → 2-demethylmenaquinone-8 [cytosol] + dimethyl sulfide [periplasm] + H2O [periplasm]. Dimethyl sulfoxide reductase (Demethylmenaquinol 8) (periplasm), encoded by PMKJLEBF_01643 and PMKJLEBF_01642.
- 2-demethylmenaquinone-8 [cytosol] + 4 hydron [cytosol] + NADH(2-) [cytosol] → 2-demethylmenaquinol-8 [cytosol] + 3 hydron [periplasm] + NAD(1-) [cytosol]. NADH dehydrogenase (demethylmenaquinone-8 & 3 protons) (periplasm) (EC 1.6.5.3), encoded by PMKJLEBF_01147 and PMKJLEBF_01149 and PMKJLEBF_01142 and PMKJLEBF_01144 and PMKJLEBF_01148 and PMKJLEBF_01138 and PMKJLEBF_01150 and PMKJLEBF_01139 and PMKJLEBF_01143 and PMKJLEBF_01145 and PMKJLEBF_01140 and PMKJLEBF_01146 and PMKJLEBF_01141.
- 2 hydron [periplasm] + NADH(2-) [cytosol] + NADP(3-) [cytosol] → 2 hydron [cytosol] + NAD(1-) [cytosol] + NADPH(4-) [cytosol]. NAD(P) transhydrogenase (periplasm) (EC 1.6.1.1), encoded by PMKJLEBF_01910 and PMKJLEBF_01909.
- hydron + menaquinone-8 + NADH(2-) → menaquinol-8 + NAD(1-) in the cytosol. NADH dehydrogenase (menaquinone-8 & 0 protons), encoded by PMKJLEBF_02424 or PMKJLEBF_04566 or PMKJLEBF_03720 or PMKJLEBF_02611.
- dimethyl sulfoxide + menaquinol-8 → dimethyl sulfide + H2O + menaquinone-8 in the cytosol. Dimethyl sulfoxide reductase (Menaquinol 8), encoded by (PMKJLEBF_01923 and PMKJLEBF_01922 and PMKJLEBF_01924 and PMKJLEBF_01926) or (PMKJLEBF_02801 and PMKJLEBF_02800 and PMKJLEBF_02802).
- sn-glycerol 3-phosphate(2-) + menaquinone-8 → glycerone phosphate(2-) + menaquinol-8 in the cytosol. glycerol-3-phosphate dehydrogenase (menaquinone-8), encoded by PMKJLEBF_01181 and PMKJLEBF_01182 and PMKJLEBF_01183.
- hydron + menaquinol-8 + trimethylamine N-oxide → H2O + menaquinone-8 + trimethylammonium in the cytosol. Trimethylamine N-oxide reductase (menaquinol 8), encoded by (PMKJLEBF_02801 and PMKJLEBF_02800 and PMKJLEBF_02802) or (PMKJLEBF_01923 and PMKJLEBF_01922 and PMKJLEBF_01924 and PMKJLEBF_01926).
- dihydrogen [cytosol] + 2 hydron [cytosol] + menaquinone-8 [cytosol] → 2 hydron [periplasm] + menaquinol-8 [cytosol]. Hydrogenase (menaquinone8: 2 protons) (periplasm), encoded by (PMKJLEBF_02633 and PMKJLEBF_02632 and PMKJLEBF_02634) or (PMKJLEBF_00331 and PMKJLEBF_00328 and PMKJLEBF_00329 and PMKJLEBF_00330).
- hydron [periplasm] + menaquinol-8 [cytosol] + trimethylamine N-oxide [periplasm] → H2O [periplasm] + menaquinone-8 [cytosol] + trimethylammonium [periplasm]. Trimethylamine N-oxide reductase (menaquinol 8) (periplasm), encoded by (PMKJLEBF_02617 and PMKJLEBF_02618) or (PMKJLEBF_01643 and PMKJLEBF_01642).
- (S)-lactate + menaquinone-8 → menaquinol-8 + pyruvate in the cytosol. L-Lactate dehydrogenase (menaquinone) (EC 1.1.2.3), encoded by (PMKJLEBF_03409 and PMKJLEBF_03407 and PMKJLEBF_03408) or PMKJLEBF_04679.
- dimethyl sulfoxide [periplasm] + menaquinol-8 [cytosol] → dimethyl sulfide [periplasm] + H2O [periplasm] + menaquinone-8 [cytosol]. Dimethyl sulfoxide reductase (Menaquinol 8) (periplasm), encoded by PMKJLEBF_01643 and PMKJLEBF_01642.
- hydron + menaquinone-8 + NADPH(4-) → menaquinol-8 + NADP(3-) in the cytosol. NADPH Quinone Reductase (Menaquinone-8), encoded by PMKJLEBF_00294.
- 2 hydron [cytosol] + menaquinol-8 [cytosol] + 0.5 dioxygen [cytosol] → H2O [cytosol] + 2 hydron [periplasm] + menaquinone-8 [cytosol]. cytochrome oxidase bd (menaquinol-8: 2 protons) (periplasm), encoded by PMKJLEBF_02628 and PMKJLEBF_02627.
- 4 hydron [cytosol] + menaquinone-8 [cytosol] + NADH(2-) [cytosol] → 3 hydron [periplasm] + menaquinol-8 [cytosol] + NAD(1-) [cytosol]. NADH dehydrogenase (menaquinone-8 & 3 protons) (periplasm) (EC 1.6.5.3), encoded by PMKJLEBF_01147 and PMKJLEBF_01149 and PMKJLEBF_01142 and PMKJLEBF_01144 and PMKJLEBF_01148 and PMKJLEBF_01138 and PMKJLEBF_01150 and PMKJLEBF_01139 and PMKJLEBF_01143 and PMKJLEBF_01145 and PMKJLEBF_01140 and PMKJLEBF_01146 and PMKJLEBF_01141.
- menaquinol-8 + 2 dioxygen → 2 hydron + menaquinone-8 + 2 superoxide in the cytosol. quinol monooxygenase (menaquinol 8), encoded by PMKJLEBF_00293.
- 5 hydron + 3 NADH(2-) + nitrite → 2 H2O + 3 NAD(1-) + ammonium in the cytosol. nitrite Reductase (NADH) (EC 1.7.1.15, 1.7.1.4), encoded by PMKJLEBF_04924 and PMKJLEBF_04925.
- NAD(1-) + NADPH(4-) → NADH(2-) + NADP(3-) in the cytosol. NAD transhydrogenase (EC 1.6.1.1, 1.6.1.2, 1.6.1.3), encoded by PMKJLEBF_04302.
- hydron + NADH(2-) + ubiquinone-8 → NAD(1-) + ubiquinol-8 in the cytosol. NADH dehydrogenase (ubiquinone-8 ), encoded by PMKJLEBF_02424 or PMKJLEBF_03720 or PMKJLEBF_04566 or PMKJLEBF_02611.
- 4 hydron [cytosol] + NADH(2-) [cytosol] + ubiquinone-8 [cytosol] → 3 hydron [periplasm] + NAD(1-) [cytosol] + ubiquinol-8 [cytosol]. NADH dehydrogenase (ubiquinone-8 & 3 protons) (periplasm) (EC 1.6.5.3), encoded by PMKJLEBF_00556.
- 2 hydron [cytosol] + 0.5 dioxygen [cytosol] + ubiquinol-8 [cytosol] → H2O [cytosol] + 2 hydron [periplasm] + ubiquinone-8 [cytosol]. cytochrome oxidase bd (ubiquinol-8: 2 protons) (periplasm), encoded by (PMKJLEBF_02628 and PMKJLEBF_02627) or (PMKJLEBF_03015 and PMKJLEBF_03016 and PMKJLEBF_03014).
- hydron + NADPH(4-) + ubiquinone-8 → NADP(3-) + ubiquinol-8 in the cytosol. NADPH Quinone Reductase (Ubiquinone-8), encoded by PMKJLEBF_00294.
- dihydrogen [cytosol] + 2 hydron [cytosol] + ubiquinone-8 [cytosol] → 2 hydron [periplasm] + ubiquinol-8 [cytosol]. hydrogenase (ubiquinone-8: 2 protons) (periplasm), encoded by (PMKJLEBF_02633 and PMKJLEBF_02632 and PMKJLEBF_02634) or (PMKJLEBF_00331 and PMKJLEBF_00328 and PMKJLEBF_00329 and PMKJLEBF_00330) or (PMKJLEBF_00730 and PMKJLEBF_00729 and PMKJLEBF_00728 and PMKJLEBF_00732 and PMKJLEBF_00731 and PMKJLEBF_00733).
- 4 hydron [cytosol] + 0.5 dioxygen [cytosol] + ubiquinol-8 [cytosol] → H2O [cytosol] + 4 hydron [periplasm] + ubiquinone-8 [cytosol]. cytochrome oxidase bo3 (ubiquinol-8: 4 protons) (periplasm), encoded by PMKJLEBF_03297 and PMKJLEBF_03298 and PMKJLEBF_03300 and PMKJLEBF_03299.
- formate [periplasm] + 2 hydron [cytosol] + ubiquinone-8 [cytosol] → CO2 [periplasm] + hydron [periplasm] + ubiquinol-8 [cytosol]. formate dehydrogenase (quinone-8) (periplasm), encoded by (PMKJLEBF_04369 and PMKJLEBF_04367 and PMKJLEBF_04370) or (PMKJLEBF_01986 and PMKJLEBF_01983 and PMKJLEBF_01984).
- formate [periplasm] + 2 hydron [cytosol] + menaquinone-8 [cytosol] → CO2 [periplasm] + hydron [periplasm] + menaquinol-8 [cytosol]. Formate Dehydrogenase (menaquinone-8) (periplasm), encoded by (PMKJLEBF_01986 and PMKJLEBF_01983 and PMKJLEBF_01984) or (PMKJLEBF_04369 and PMKJLEBF_04367 and PMKJLEBF_04370).
- H2O + pyruvate + ubiquinone-8 → acetate + CO2 + ubiquinol-8 in the cytosol. pyruvate oxidase, encoded by PMKJLEBF_02878.
- D-glucopyranose [periplasm] + H2O [periplasm] + ubiquinone-8 [cytosol] → D-gluconate [periplasm] + hydron [periplasm] + ubiquinol-8 [cytosol]. Glucose dehydrogenase (ubiquinone-8 as acceptor) (periplasm), encoded by PMKJLEBF_03636 or PMKJLEBF_02912.
- (S)-lactate + ubiquinone-8 → pyruvate + ubiquinol-8 in the cytosol. L-Lactate dehydrogenase (ubiquinone) (EC 1.1.2.3), encoded by (PMKJLEBF_03407 and PMKJLEBF_03409 and PMKJLEBF_03408) or PMKJLEBF_04679.
- (R)-lactate + ubiquinone-8 → pyruvate + ubiquinol-8 in the cytosol. D-lactate dehydrogenase, encoded by PMKJLEBF_01289.
- 2 dioxygen + ubiquinol-8 → 2 hydron + 2 superoxide + ubiquinone-8 in the cytosol. quinol monooxygenase (Ubiquinol-8), encoded by PMKJLEBF_00293.
- ubiquinone-8 + succinate(2-) → fumarate(2-) + ubiquinol-8 in the cytosol. succinate dehydrogenase (irreversible), encoded by PMKJLEBF_03028 and PMKJLEBF_03027 and PMKJLEBF_03026 and PMKJLEBF_03025.

Subsystem: Oxidative Phosphorylation